GCF_964251955.1 (pascalaldo/bigg_models_data): Nicotinate and nicotinamide metabolism
Organism: an organism or community that the file does not name
3 reactions and 2 genes.
The model file names no subsystems; reactions are grouped by the subsystem or pathway that their identifiers have in BiGG, VMH, KEGG or MetaCyc, so a group may be only a fragment of its pathway.

reaction | equation | compartment | EC | gene rule | PMID
ASPO2: L-aspartate oxidase | L-Aspartate + Nicotinamide adenine dinucleotide -> 2 H+ + Iminoaspartate + Nicotinamide adenine dinucleotide - reduced | cytosol | 1.4.1.21 | CLOINNGCF_964251955_21330 | -
ASPO2y: L-aspartate oxidase | L-Aspartate + Nicotinamide adenine dinucleotide phosphate -> 2 H+ + Iminoaspartate + Nicotinamide adenine dinucleotide phosphate - reduced | cytosol | 1.4.1.21 | CLOINNGCF_964251955_21330 | -
NAPRT: NAPRTase (rev) | H+ + Nicotinate + 5-Phospho-alpha-D-ribose 1-diphosphate <-> Nicotinate D-ribonucleotide + Diphosphate | cytosol | 2.4.2.11 | CLOINNGCF_964251955_05835 | -